A KEGG organism pathway
Organism: Paracoccus jeotgali (Prokaryotes > Bacteria > Alphaproteobacteria > Paracoccus) (part 6 of 7)
Derived from the reference map by orthology, which does not show that the pathway is active here.

[Further reactions]
  Cob(I)yrinate a,c diamide <=> Adenosyl cobyrinate a,c diamide. Cob(I)yrinate a,c diamide + ATP <=> Adenosyl cobyrinate a,c diamide + Triphosphate (R05220, EC 2.5.1.17). Catalysed by cob(I)alamin adenosyltransferase: CYR75_09135.
  1-(5'-Phosphoribosyl)-5-amino-4-imidazolecarboxamide <=> 5-Amino-4-imidazolecarboxyamide. 1-(5'-Phosphoribosyl)-5-amino-4-imidazolecarboxamide + Diphosphate <=> 5-Amino-4-imidazolecarboxyamide + 5-Phospho-alpha-D-ribose 1-diphosphate (R04378, EC 2.4.2.7). Catalysed by adenine phosphoribosyltransferase: CYR75_01775.
  Hypoxanthine <=> Adenine. Adenine + H2O <=> Hypoxanthine + Ammonia (R01244, EC 3.5.4.2). Catalysed by adenine deaminase: ade (CYR75_03665).
  Hypoxanthine <=> Deoxyinosine. Deoxyinosine + Orthophosphate <=> Hypoxanthine + 2-Deoxy-D-ribose 1-phosphate (R02748, EC 2.4.2.1). Catalysed by purine-nucleoside phosphorylase: CYR75_09665.
  Dimethylallyl diphosphate <=> tRNA containing 6-isopentenyladenosine. Dimethylallyl diphosphate + tRNA adenine <=> Diphosphate + tRNA containing 6-isopentenyladenosine (R01122, EC 2.5.1.75). Catalysed by tRNA dimethylallyltransferase: CYR75_07295.
  D-Fructose <=> D-Fructose 6-phosphate. ATP + D-Fructose <=> ADP + D-Fructose 6-phosphate (R00760, EC 2.7.1.4). Catalysed by fructokinase: CYR75_03275.
  D-Fructose 1-phosphate <=> Glycerone phosphate. D-Fructose 1-phosphate <=> Glycerone phosphate + D-Glyceraldehyde (R02568, EC 4.1.2.13). Catalysed by fructose-bisphosphate aldolase, class II: CYR75_05190; fructose-bisphosphate aldolase, class I: CYR75_03175.
  D-Mannose <=> D-Mannose 6-phosphate. Protein N(pi)-phospho-L-histidine + D-Mannose <=> Protein histidine + D-Mannose 6-phosphate (R02630, EC 2.7.1.191). Catalysed by mannose PTS system EIIA component: CYR75_09165.
  beta-D-Glucose <=> beta-D-Glucose 6-phosphate. ATP + beta-D-Glucose <=> ADP + beta-D-Glucose 6-phosphate (R01600, EC 2.7.1.2). Catalysed by glucokinase: CYR75_12905.
  CTP <=> CMP. CTP + H2O <=> CMP + Diphosphate (R00515, EC 3.6.1.9, 3.6.1.-). Catalysed by nucleoside triphosphate diphosphatase: CYR75_01915; nucleoside triphosphate pyrophosphatase: CYR75_10495.
  CMP <=> Cytidine. CMP + H2O <=> Cytidine + Orthophosphate (R00511, EC 3.1.3.5). Catalysed by 5'/3'-nucleotidase: CYR75_03235; 5'-nucleotidase / UDP-sugar diphosphatase: CYR75_05370.
  Cytidine <=> Uridine. Cytidine + H2O <=> Uridine + Ammonia (R01878, EC 3.5.4.5). Catalysed by cytidine deaminase: CYR75_05015.
  Uracil <=> Pseudouridine 5'-phosphate. Uracil + D-Ribose 5-phosphate <=> Pseudouridine 5'-phosphate + H2O (R01055, EC 4.2.1.70). Catalysed by pseudouridylate synthase: CYR75_08625.
  CDP <=> CMP. ATP + CMP <=> ADP + CDP (R00512, EC 2.7.4.25). Catalysed by CMP/dCMP kinase: CYR75_02370.
  dCTP <=> dUTP. dCTP + H2O <=> dUTP + Ammonia (R02325, EC 3.5.4.13). Catalysed by dCTP deaminase: CYR75_07715.
  dUDP <=> dUMP. ATP + dUMP <=> ADP + dUDP (R02098, EC 2.7.4.9). Catalysed by dTMP kinase: tmk.
  dUTP <=> UTP. UTP + Formate <=> dUTP + CO2 + H2O (R11635, EC 1.1.98.6). Catalysed by ribonucleoside-triphosphate reductase (formate): CYR75_05650.
  CTP <=> dCTP. CTP + Formate <=> dCTP + CO2 + H2O (R11636, EC 1.1.98.6). Catalysed by ribonucleoside-triphosphate reductase (formate): CYR75_05650.
  L-Lysine <=> (3S)-3,6-Diaminohexanoate (R00461, EC 5.4.3.2). Catalysed by lysine 2,3-aminomutase: CYR75_02145.
  (S)-5-Amino-3-oxohexanoic acid <=> L-3-Aminobutyryl-CoA. (S)-5-Amino-3-oxohexanoic acid + Acetyl-CoA <=> L-3-Aminobutyryl-CoA + Acetoacetate (R10564, EC 2.3.1.247). Catalysed by 3-keto-5-aminohexanoate cleavage enzyme: CYR75_11835.
  D-Lysine <=> 6-Amino-2-oxohexanoate. D-Lysine + 2-Oxo acid <=> 6-Amino-2-oxohexanoate + D-Amino acid (R02851, EC 2.6.1.21). Catalysed by D-alanine transaminase: CYR75_04735.
  Cadaverine <=> 5-Aminopentanal. Cadaverine + H2O + Oxygen <=> 5-Aminopentanal + Ammonia + Hydrogen peroxide (R06740, EC 1.4.3.21). Catalysed by primary-amine oxidase: CYR75_13960.
  L-Serine <=> Dehydroalanine. L-Serine <=> Dehydroalanine + H2O (R00590, EC 4.3.1.17). Catalysed by L-serine dehydratase: CYR75_11020.
  L-Serine <=> 5,10-Methylenetetrahydromethanopterin. L-Serine + 5,6,7,8-Tetrahydromethanopterin <=> 5,10-Methylenetetrahydromethanopterin + Glycine + H2O (R09099, EC 2.1.2.1). Catalysed by glycine hydroxymethyltransferase: glyA.
  N-Acetyl-D-glucosamine <=> N-Acetyl-alpha-D-glucosamine 1-phosphate. N-Acetyl-D-glucosamine + ATP <=> N-Acetyl-alpha-D-glucosamine 1-phosphate + ADP (R08968, EC 2.7.1.162, 2.7.1.-). Catalysed by N-acetylmuramate 1-kinase: CYR75_13040.
  Chitobiose <=> N-Acetyl-D-glucosamine. Chitobiose + H2O <=> 2 N-Acetyl-D-glucosamine (R00022, EC 3.2.1.52). Catalysed by beta-N-acetylhexosaminidase: CYR75_07735.
  Uroporphyrinogen I <=> Coproporphyrinogen I. Uroporphyrinogen I <=> Coproporphyrinogen I + 4 CO2 (R04972, EC 4.1.1.37). Catalysed by uroporphyrinogen decarboxylase: CYR75_07505.
  Heme <=> Heme O. Heme + H2O + trans,trans-Farnesyl diphosphate <=> Heme O + Diphosphate (R07411, EC 2.5.1.141). Catalysed by heme o synthase: CYR75_01690.
  Heme O <=> Heme A. Heme O + H2O + 2 Acceptor <=> Heme A + 2 Reduced acceptor (R07412, EC 1.17.99.9). Catalysed by heme a synthase: CYR75_03830.
  Hydroxyproline <=> L-1-Pyrroline-3-hydroxy-5-carboxylate. Hydroxyproline + NAD+ <=> L-1-Pyrroline-3-hydroxy-5-carboxylate + NADH + H+ (R03291, EC 1.5.1.2). Catalysed by pyrroline-5-carboxylate reductase: CYR75_09240.
  Hydroxyproline <=> L-1-Pyrroline-3-hydroxy-5-carboxylate. Hydroxyproline + NADP+ <=> L-1-Pyrroline-3-hydroxy-5-carboxylate + NADPH + H+ (R03293, EC 1.5.1.2). Catalysed by pyrroline-5-carboxylate reductase: CYR75_09240.
  alpha-D-Ribose 1-phosphate <=> D-Ribose 5-phosphate (R01057, EC 5.4.2.2, 5.4.2.7). Catalysed by phosphoglucomutase: CYR75_03410; phosphopentomutase: CYR75_05025.
  UMP <=> UTP. UTP + H2O <=> UMP + Diphosphate (R00662, EC 3.6.1.9, 3.6.1.-). Catalysed by nucleoside triphosphate diphosphatase: CYR75_01915; nucleoside triphosphate pyrophosphatase: CYR75_10495.
  UMP <=> Uridine. UMP + H2O <=> Uridine + Orthophosphate (R00963, EC 3.1.3.5). Catalysed by 5'/3'-nucleotidase: CYR75_03235; 5'-nucleotidase / UDP-sugar diphosphatase: CYR75_05370.
  UMP <=> Uracil. UMP + Diphosphate <=> Uracil + 5-Phospho-alpha-D-ribose 1-diphosphate (R00966, EC 2.4.2.9). Catalysed by uracil phosphoribosyltransferase: CYR75_05035.
  Thiamin diphosphate <=> Thiamin triphosphate. Thiamin diphosphate + ADP <=> Thiamin triphosphate + AMP (R11319, EC 2.7.4.3). Catalysed by adenylate kinase: CYR75_08075.
  Inositol 1-phosphate <=> myo-Inositol. Inositol 1-phosphate + H2O <=> myo-Inositol + Orthophosphate (R01185, EC 3.1.3.25). Catalysed by myo-inositol-1(or 4)-monophosphatase: CYR75_12215, CYR75_12660.
  myo-Inositol <=> 2,4,6/3,5-Pentahydroxycyclohexanone. myo-Inositol + NAD+ <=> 2,4,6/3,5-Pentahydroxycyclohexanone + NADH + H+ (R01183, EC 1.1.1.18). Catalysed by myo-inositol 2-dehydrogenase / D-chiro-inositol 1-dehydrogenase: iolG (CYR75_05195).
  2,4,6/3,5-Pentahydroxycyclohexanone <=> 3D-3,5/4-Trihydroxycyclohexane-1,2-dione. 2,4,6/3,5-Pentahydroxycyclohexanone <=> 3D-3,5/4-Trihydroxycyclohexane-1,2-dione + H2O (R02782, EC 4.2.1.44). Catalysed by inosose dehydratase: CYR75_05165.
  3D-3,5/4-Trihydroxycyclohexane-1,2-dione <=> 5-Deoxy-D-glucuronate. 3D-3,5/4-Trihydroxycyclohexane-1,2-dione + H2O <=> 5-Deoxy-D-glucuronate (R08603, EC 3.7.1.22). Catalysed by 3D-(3,5/4)-trihydroxycyclohexane-1,2-dione acylhydrolase (decyclizing): iolD (CYR75_05175).
  5-Deoxy-D-glucuronate <=> 2-Deoxy-5-keto-D-gluconic acid (R08503, EC 5.3.1.30). Catalysed by 5-deoxy-glucuronate isomerase: CYR75_05185.
  Menaquinone <=> Menaquinol. Menaquinone + H+ + NADH <=> Menaquinol + NAD+ (R02964, EC 1.6.5.2). Catalysed by NAD(P)H dehydrogenase (quinone): CYR75_11765.
  4-Hydroxybenzoate <=> 3,4-Dihydroxybenzoate. 4-Hydroxybenzoate + Oxygen + NADPH + H+ <=> 3,4-Dihydroxybenzoate + NADP+ + H2O (R01298, EC 1.14.13.2). Catalysed by p-hydroxybenzoate 3-monooxygenase: pobA (CYR75_11860).
  2-Polyprenyl-6-methoxyphenol <=> 2-Polyprenyl-6-methoxy-1,4-benzoquinone. 2-Polyprenyl-6-methoxyphenol + Oxygen <=> 2-Polyprenyl-6-methoxy-1,4-benzoquinone + H2O (R08773, EC 1.14.13.-). Catalysed by 2-octaprenyl-6-methoxyphenol hydroxylase: CYR75_11625, CYR75_12320.
  2-Polyprenyl-6-methoxy-1,4-benzoquinone <=> 2-Polyprenyl-3-methyl-6-methoxy-1,4-benzoquinone. 2-Polyprenyl-6-methoxy-1,4-benzoquinone + S-Adenosyl-L-methionine <=> 2-Polyprenyl-3-methyl-6-methoxy-1,4-benzoquinone + S-Adenosyl-L-homocysteine (R08774). Catalysed by demethylmenaquinone methyltransferase / 2-methoxy-6-polyprenyl-1,4-benzoquinol methylase: CYR75_12080.
  Links Ubiquinol and Ubiquinone. 2 Ubiquinol + Oxygen + 8 H+ <=> 2 Ubiquinone + 2 H2O + 8 H+ (R11335, EC 7.1.1.3). Catalysed by cytochrome o ubiquinol oxidase subunit II: cyoA (CYR75_10130); cytochrome o ubiquinol oxidase subunit I: cyoB (CYR75_10135).
  Carboxynorspermidine <=> Norspermidine. Carboxynorspermidine <=> Norspermidine + CO2 (R09082, EC 4.1.1.96). Catalysed by carboxynorspermidine decarboxylase: CYR75_02165.
  meso-2,6-Diaminoheptanedioate <=> UDP-N-acetylmuramoyl-L-alanyl-gamma-D-glutamyl-meso-2,6-diaminopimelate. ATP + UDP-N-acetylmuramoyl-L-alanyl-D-glutamate + meso-2,6-Diaminoheptanedioate <=> ADP + Orthophosphate + UDP-N-acetylmuramoyl-L-alanyl-gamma-D-glutamyl-meso-2,6-diaminopimelate (R02788, EC 6.3.2.13). Catalysed by UDP-N-acetylmuramoyl-L-alanyl-D-glutamate--2,6-diaminopimelate ligase: CYR75_02030.
  UDP-N-acetylmuramoyl-L-alanyl-gamma-D-glutamyl-meso-2,6-diaminopimelate <=> UDP-N-acetylmuramoyl-L-alanyl-D-glutamyl-6-carboxy-L-lysyl-D-alanyl-D-alanine. ATP + UDP-N-acetylmuramoyl-L-alanyl-gamma-D-glutamyl-meso-2,6-diaminopimelate + D-Alanyl-D-alanine <=> ADP + Orthophosphate + UDP-N-acetylmuramoyl-L-alanyl-D-glutamyl-6-carboxy-L-lysyl-D-alanyl-D-alanine (R04617, EC 6.3.2.10). Catalysed by UDP-N-acetylmuramoyl-tripeptide--D-alanyl-D-alanine ligase: CYR75_02035, CYR75_05200.
  UDP-N-acetylmuramoyl-L-alanyl-D-glutamyl-6-carboxy-L-lysyl-D-alanyl-D-alanine <=> Undecaprenyl-diphospho-N-acetylmuramoyl-L-alanyl-D-glutamyl-meso-2,6-diaminopimeloyl-D-alanyl-D-alanine. UDP-N-acetylmuramoyl-L-alanyl-D-glutamyl-6-carboxy-L-lysyl-D-alanyl-D-alanine + di-trans,poly-cis-Undecaprenyl phosphate <=> UMP + Undecaprenyl-diphospho-N-acetylmuramoyl-L-alanyl-D-glutamyl-meso-2,6-diaminopimeloyl-D-alanyl-D-alanine (R05630, EC 2.7.8.13). Catalysed by phospho-N-acetylmuramoyl-pentapeptide-transferase: CYR75_02040.
  Undecaprenyl-diphospho-N-acetylmuramoyl-L-alanyl-D-glutamyl-meso-2,6-diaminopimeloyl-D-alanyl-D-alanine <=> Undecaprenyl-diphospho-N-acetylmuramoyl-(N-acetylglucosamine)-L-alanyl-D-glutamyl-meso-2,6-diaminopimeloyl-D-alanyl-D-alanine. Undecaprenyl-diphospho-N-acetylmuramoyl-L-alanyl-D-glutamyl-meso-2,6-diaminopimeloyl-D-alanyl-D-alanine + UDP-N-acetyl-alpha-D-glucosamine <=> Undecaprenyl-diphospho-N-acetylmuramoyl-(N-acetylglucosamine)-L-alanyl-D-glutamyl-meso-2,6-diaminopimeloyl-D-alanyl-D-alanine + UDP (R05032, EC 2.4.1.227). Catalysed by UDP-N-acetylglucosamine--N-acetylmuramyl-(pentapeptide) pyrophosphoryl-undecaprenol N-acetylglucosamine transferase: murG (CYR75_09120).
  UDP-glucose <=> D-Glucose 1-phosphate. UDP-glucose + H2O <=> UMP + D-Glucose 1-phosphate (R00287, EC 3.6.1.9). Catalysed by nucleoside triphosphate diphosphatase: CYR75_01915.
  Sucrose <=> D-Glucose + D-Fructose. Sucrose + H2O <=> D-Fructose + D-Glucose (R00801, EC 3.2.1.20). Catalysed by alpha-glucosidase: CYR75_09725.
  Cellobiose <=> D-Glucose. Cellobiose + H2O <=> 2 D-Glucose (R00306, EC 3.2.1.21). Catalysed by beta-glucosidase: CYR75_03925.
  Cellodextrin <=> Cellobiose. Cellodextrin + (n-2) H2O <=> (n-2) D-Glucose + Cellobiose (R02887, EC 3.2.1.21). Catalysed by beta-glucosidase: CYR75_03925.
  beta-D-Glucoside <=> D-Glucose. beta-D-Glucoside + H2O <=> D-Glucose + ROH (R03527, EC 3.2.1.21). Catalysed by beta-glucosidase: CYR75_03925.
  D-Glucuronolactone <=> D-Glucarate. D-Glucuronolactone + NAD+ + 2 H2O <=> D-Glucarate + NADH + H+ (R02957, EC 1.2.1.3). Catalysed by aldehyde dehydrogenase (NAD+): CYR75_01225, CYR75_01750, CYR75_07640, CYR75_15105, CYR75_15670.
  O-Succinyl-L-homoserine <=> L-Homocysteine. O-Succinyl-L-homoserine + Hydrogen sulfide <=> L-Homocysteine + Succinate (R01288, EC 2.5.1.-). Catalysed by O-succinylhomoserine sulfhydrylase: metZ (CYR75_01975).
  Indole-3-acetaldehyde <=> Indole-3-acetate. Indole-3-acetaldehyde + NAD+ + H2O <=> Indole-3-acetate + NADH + H+ (R02678, EC 1.2.1.3). Catalysed by aldehyde dehydrogenase (NAD+): CYR75_01225, CYR75_01750, CYR75_07640, CYR75_15105, CYR75_15670.
  3-Indoleacetonitrile <=> Indole-3-acetate. 3-Indoleacetonitrile + 2 H2O <=> Indole-3-acetate + Ammonia (R03093, EC 3.5.5.1). Catalysed by nitrilase: CYR75_13455.
  4-Hydroxybenzoyl-CoA <=> 4-Hydroxybenzoate. 4-Hydroxybenzoyl-CoA + H2O <=> 4-Hydroxybenzoate + CoA (R01301, EC 3.1.2.23). Catalysed by 4-hydroxybenzoyl-CoA thioesterase: CYR75_14010.
  Phenylacetyl-CoA <=> Phenylacetic acid. Phenylacetyl-CoA + H2O <=> Phenylacetic acid + CoA (R09840, EC 3.1.2.-). Catalysed by acyl-CoA thioesterase: paaD (CYR75_03445).
  L-Formylkynurenine <=> Formylanthranilate. L-Formylkynurenine + H2O <=> Formylanthranilate + L-Alanine (R03936, EC 3.7.1.3). Catalysed by kynureninase: kynU.
  Anthranilate <=> L-Kynurenine. L-Kynurenine + H2O <=> Anthranilate + L-Alanine (R00987, EC 3.7.1.3). Catalysed by kynureninase: kynU.
  3-Hydroxyanthranilate <=> Cinnavalininate. 2 3-Hydroxyanthranilate + 4 Oxygen <=> Cinnavalininate + 2 Superoxide + 2 Hydrogen peroxide + 2 H+ (R02670, EC 1.11.1.6). Catalysed by catalase: CYR75_09295.
  Nicotinate D-ribonucleotide <=> Nicotinate. Nicotinate D-ribonucleotide + Diphosphate + ADP + Orthophosphate <=> Nicotinate + 5-Phospho-alpha-D-ribose 1-diphosphate + ATP + H2O + H+ (R01724, EC 6.3.4.21). Catalysed by nicotinate phosphoribosyltransferase: pncB (CYR75_11360).
  Nicotinate D-ribonucleotide <=> Deamino-NAD+. Deamino-NAD+ + H2O <=> AMP + Nicotinate D-ribonucleotide (R03004, EC 3.6.1.9). Catalysed by nucleoside triphosphate diphosphatase: CYR75_01915.
  Nicotinate D-ribonucleotide <=> Nicotinate D-ribonucleoside. Nicotinate D-ribonucleotide + H2O <=> Nicotinate D-ribonucleoside + Orthophosphate (R03346, EC 3.1.3.5). Catalysed by 5'/3'-nucleotidase: CYR75_03235; 5'-nucleotidase / UDP-sugar diphosphatase: CYR75_05370.
  Nicotinate D-ribonucleoside <=> Nicotinate. Nicotinate D-ribonucleoside + Orthophosphate <=> Nicotinate + alpha-D-Ribose 1-phosphate + H+ (R02295, EC 2.4.2.1). Catalysed by purine-nucleoside phosphorylase: CYR75_09665.
  NAD+ <=> NADP+. ATP + NAD+ <=> ADP + NADP+ (R00104, EC 2.7.1.23). Catalysed by NAD+ kinase: CYR75_07000.
  NAD+ <=> Nicotinamide. NAD+ + Histone N6-acetyl-L-lysine + H2O <=> Nicotinamide + Histone-L-lysine + O-Acetyl-ADP-ribose + H+ (R10633, EC 2.3.1.286). Catalysed by NAD-dependent protein deacetylase/lipoamidase: CYR75_03650.
  NAD+ <=> Nicotinamide. NAD+ + Protein N6-acetyl-L-lysine + H2O <=> Nicotinamide + Protein lysine + O-Acetyl-ADP-ribose + H+ (R10634, EC 2.3.1.286). Catalysed by NAD-dependent protein deacetylase/lipoamidase: CYR75_03650.
  NAD+ <=> NADP+. NADPH + NAD+ + H+ <=> NADP+ + NADH + H+ (R13176, EC 7.1.1.1). Catalysed by proton-translocating NAD(P)+ transhydrogenase subunit alpha: CYR75_06165; proton-translocating NAD(P)+ transhydrogenase subunit beta: pntB (CYR75_06160).
  dGDP <=> dGTP. dGTP + Pyruvate <=> dGDP + Phosphoenolpyruvate (R01858, EC 2.7.1.40). Catalysed by pyruvate kinase: pyk.
  dGDP <=> dGMP. ATP + dGMP <=> ADP + dGDP (R02090, EC 2.7.4.8). Catalysed by guanylate kinase: CYR75_07380.
  dCDP <=> dCMP. ATP + dCMP <=> ADP + dCDP (R01665, EC 2.7.4.25). Catalysed by CMP/dCMP kinase: CYR75_02370.
  L-Alanine <=> D-Alanine (R00401, EC 5.1.1.1). Catalysed by alanine racemase: alr (CYR75_07180).
  Formate <=> CO2. Formate + NAD+ <=> H+ + CO2 + NADH (R00519, EC 1.17.1.9). Catalysed by formate dehydrogenase major subunit: fdnG (CYR75_06325), CYR75_13115; formate dehydrogenase iron-sulfur subunit: fdxH (CYR75_06320), CYR75_13120; formate dehydrogenase subunit delta: CYR75_13110; formate dehydrogenase subunit gamma: CYR75_06315, CYR75_13125.
  D-Arginine <=> 5-Guanidino-2-oxopentanoate. D-Arginine + 2-Oxo acid <=> 5-Guanidino-2-oxopentanoate + D-Amino acid (R02924, EC 2.6.1.21). Catalysed by D-alanine transaminase: CYR75_04735.
  L-Arginine <=> Octopine. Octopine + H2O + Acceptor <=> L-Arginine + Pyruvate + Reduced acceptor (R12707). Catalysed by octopine oxidase subunit A: CYR75_15520; octopine oxidase subunit B: CYR75_15530.
  Indole <=> L-Tryptophan. L-Serine + Indole <=> L-Tryptophan + H2O (R00674, EC 4.2.1.20). Catalysed by tryptophan synthase alpha chain: CYR75_03920; tryptophan synthase beta chain: trpB.
  Pyridoxal phosphate <=> Pyridoxamine phosphate. Pyridoxamine phosphate + H2O + Oxygen <=> Pyridoxal phosphate + Ammonia + Hydrogen peroxide (R00277, EC 1.4.3.5). Catalysed by pyridoxamine 5'-phosphate oxidase: pdxH.
  D-Glucono-1,5-lactone <=> D-Glucose. D-Glucose + Ubiquinone <=> D-Glucono-1,5-lactone + Ubiquinol (R06620, EC 1.1.5.2). Catalysed by quinoprotein glucose dehydrogenase: CYR75_12785.
  D-Gluconic acid <=> 6-Phospho-D-gluconate. ATP + D-Gluconic acid <=> ADP + 6-Phospho-D-gluconate (R01737, EC 2.7.1.12). Catalysed by gluconokinase: CYR75_12485.
  O-Phospho-L-serine <=> L-Cysteine. O-Phospho-L-serine + Hydrogen sulfide <=> L-Cysteine + Orthophosphate (R07274, EC 2.5.1.47). Catalysed by cysteine synthase: CYR75_06460, CYR75_15810.
  Tryptamine <=> Indole-3-acetaldehyde. Tryptamine + H2O + Oxygen <=> Indole-3-acetaldehyde + Ammonia + Hydrogen peroxide (R02173, EC 1.4.3.4). Catalysed by monoamine oxidase: CYR75_10755.
  Thymine <=> Thymidine. Thymidine + Orthophosphate <=> Thymine + 2-Deoxy-D-ribose 1-phosphate (R01570, EC 2.4.2.4). Catalysed by thymidine phosphorylase: CYR75_05020.
  Thymidine <=> dTMP. ATP + Thymidine <=> ADP + dTMP (R01567, EC 2.7.1.21). Catalysed by thymidine kinase: CYR75_09345.
  dTTP <=> dTMP. dTTP + H2O <=> dTMP + Diphosphate (R11323, EC 3.6.1.9, 3.6.1.-). Catalysed by nucleoside triphosphate diphosphatase: CYR75_01915; nucleoside triphosphate pyrophosphatase: CYR75_10495.
  Thymidine <=> dTMP. dTMP + H2O <=> Thymidine + Orthophosphate (R01569, EC 3.1.3.5, 3.1.3.89). Catalysed by 5'/3'-nucleotidase: CYR75_03235; 5'-nucleotidase: CYR75_13615; 5'-nucleotidase / UDP-sugar diphosphatase: CYR75_05370.
  3-Hydroxypimeloyl-CoA <=> 3-Oxopimeloyl-CoA. 3-Hydroxypimeloyl-CoA + NAD+ <=> 3-Oxopimeloyl-CoA + NADH + H+ (R05305, EC 1.1.1.35). Catalysed by 3-hydroxyacyl-CoA dehydrogenase / enoyl-CoA hydratase / 3-hydroxybutyryl-CoA epimerase: CYR75_03300; 3-hydroxyacyl-CoA dehydrogenase: CYR75_10955, CYR75_13510, CYR75_15655.
  Biotin <=> Biotinyl-5'-AMP. ATP + Biotin <=> Diphosphate + Biotinyl-5'-AMP (R01074, EC 6.3.4.15). Catalysed by BirA family transcriptional regulator, biotin operon repressor / biotin---[acetyl-CoA-carboxylase] ligase: CYR75_01890.
  Biotinyl-5'-AMP <=> Holo-[carboxylase]. Biotinyl-5'-AMP + Apo-[carboxylase] <=> AMP + Holo-[carboxylase] (R05145, EC 6.3.4.15). Catalysed by BirA family transcriptional regulator, biotin operon repressor / biotin---[acetyl-CoA-carboxylase] ligase: CYR75_01890.
  (S)-Allantoin <=> (R)(-)-Allantoin (R03925, EC 5.1.99.3). Catalysed by allantoin racemase: CYR75_01070.
  (S)-Ureidoglycine <=> (S)-Ureidoglycolate. (S)-Ureidoglycine + H2O <=> (S)-Ureidoglycolate + Ammonia (R05554, EC 3.5.3.26). Catalysed by (S)-ureidoglycine aminohydrolase: CYR75_10230.
  (S)-Ureidoglycolate <=> Urea. (S)-Ureidoglycolate <=> Glyoxylate + Urea (R00776, EC 4.3.2.3). Catalysed by ureidoglycolate lyase: CYR75_10200.
  HCO3- <=> CO2. HCO3- + H+ <=> CO2 + H2O (R10092, EC 4.2.1.1). Catalysed by carbonic anhydrase: CYR75_10055.
  Maltose <=> D-Glucose. Maltose + H2O <=> 2 D-Glucose (R00028, EC 3.2.1.20). Catalysed by alpha-glucosidase: CYR75_09725.
  S-Adenosyl-L-homocysteine <=> S-Inosyl-L-homocysteine. S-Adenosyl-L-homocysteine + H2O <=> S-Inosyl-L-homocysteine + Ammonia (R00193, EC 3.5.4.28). Catalysed by 5-methylthioadenosine/S-adenosylhomocysteine deaminase: CYR75_10245.
  4a-Hydroxytetrahydrobiopterin <=> Dihydrobiopterin. 4a-Hydroxytetrahydrobiopterin <=> Dihydrobiopterin + H2O (R04734, EC 4.2.1.96). Catalysed by 4a-hydroxytetrahydrobiopterin dehydratase: CYR75_00585.
  Tetrahydrobiopterin <=> 7,8-Dihydrobiopterin. Tetrahydrobiopterin + NADP+ <=> 7,8-Dihydrobiopterin + NADPH + H+ (R11765, EC 1.5.1.3). Catalysed by dihydrofolate reductase: CYR75_02655.
  L-Ornithine <=> L-Proline. L-Ornithine <=> L-Proline + Ammonia (R00671, EC 4.3.1.12). Catalysed by ornithine cyclodeaminase: CYR75_05535, CYR75_15485.
  Naringenin <=> Naringenin 7-O-beta-D-glucoside. Naringenin 7-O-beta-D-glucoside + H2O <=> Naringenin + beta-D-Glucose (R13081, EC 3.2.1.21). Catalysed by beta-glucosidase: CYR75_03925.
  N-Acetylneuraminate <=> N-Acetyl-D-mannosamine. N-Acetylneuraminate <=> N-Acetyl-D-mannosamine + Pyruvate (R01811, EC 4.1.3.3). Catalysed by N-acetylneuraminate lyase: CYR75_06045.
  Tyramine <=> 4-Hydroxyphenylacetaldehyde. Tyramine + H2O + Oxygen <=> 4-Hydroxyphenylacetaldehyde + Ammonia + Hydrogen peroxide (R02382, EC 1.4.3.21, 1.4.3.4). Catalysed by monoamine oxidase: CYR75_10755; primary-amine oxidase: CYR75_13960.
  1,3-Diaminopropane <=> 3-Aminopropanal. 1,3-Diaminopropane + Oxygen + H2O <=> 3-Aminopropanal + Ammonia + Hydrogen peroxide (R03139, EC 1.4.3.21). Catalysed by primary-amine oxidase: CYR75_13960.
  (S)-4-Hydroxymandelonitrile <=> Dhurrin. Dhurrin + H2O <=> (S)-4-Hydroxymandelonitrile + beta-D-Glucose (R10035, EC 3.2.1.21). Catalysed by beta-glucosidase: CYR75_03925.
  S-(Hydroxymethyl)glutathione <=> S-Formylglutathione. S-(Hydroxymethyl)glutathione + NAD+ <=> S-Formylglutathione + NADH + H+ (R06983, EC 1.1.1.284). Catalysed by S-(hydroxymethyl)glutathione dehydrogenase / alcohol dehydrogenase: CYR75_07585.
  S-Formylglutathione <=> Formate. S-Formylglutathione + H2O <=> Formate + Glutathione (R00527, EC 3.1.2.12). Catalysed by S-formylglutathione hydrolase: fghA (CYR75_07575).
  Trimethylamine <=> Trimethylamine N-oxide. Trimethylamine + 2 Ferricytochrome c + H2O <=> Trimethylamine N-oxide + 2 Ferrocytochrome c + 2 H+ (R02560, EC 1.7.2.3). Catalysed by trimethylamine-N-oxide reductase (cytochrome c): CYR75_14120.
  Molybdoenzyme molybdenum cofactor <=> Guanylyl molybdenum cofactor. Molybdoenzyme molybdenum cofactor + GTP <=> Guanylyl molybdenum cofactor + Diphosphate (R11581, EC 2.7.7.77). Catalysed by molybdenum cofactor guanylyltransferase: CYR75_05715.
  Molybdoenzyme molybdenum cofactor <=> Cytidylyl molybdenum cofactor. Molybdoenzyme molybdenum cofactor + CTP <=> Cytidylyl molybdenum cofactor + Diphosphate (R11582, EC 2.7.7.76). Catalysed by molybdenum cofactor cytidylyltransferase: CYR75_12820.
  Dopamine <=> 3,4-Dihydroxyphenylacetaldehyde. Dopamine + H2O + Oxygen <=> 3,4-Dihydroxyphenylacetaldehyde + Ammonia + Hydrogen peroxide (R04300, EC 1.4.3.21, 1.4.3.4). Catalysed by monoamine oxidase: CYR75_10755; primary-amine oxidase: CYR75_13960.
  3-Methoxytyramine <=> 3-Methoxy-4-hydroxyphenylacetaldehyde. 3-Methoxytyramine + H2O + Oxygen <=> 3-Methoxy-4-hydroxyphenylacetaldehyde + Hydrogen peroxide + Ammonia (R04890, EC 1.4.3.4). Catalysed by monoamine oxidase: CYR75_10755.
  5-Oxoproline <=> L-Glutamate. ATP + 5-Oxoproline + 2 H2O <=> ADP + Orthophosphate + L-Glutamate (R00251, EC 3.5.2.9). Catalysed by 5-oxoprolinase (ATP-hydrolysing) subunit A: CYR75_12475.
  Propanoate <=> Propanoyl-CoA. ATP + Propanoate + CoA <=> ADP + Orthophosphate + Propanoyl-CoA (R00920, EC 6.2.1.13). Catalysed by acetate---CoA ligase (ADP-forming): CYR75_15145.
  Propanoate <=> Propanoyl-CoA. ATP + Propanoate + CoA <=> AMP + Diphosphate + Propanoyl-CoA (R00925, EC 6.2.1.1, 6.2.1.17). Catalysed by acetyl-CoA synthetase: acs, CYR75_07455; propionyl-CoA synthetase: prpE (CYR75_05005).
  Propanoate <=> Propanoyl phosphate. ATP + Propanoate <=> ADP + Propanoyl phosphate (R01353, EC 2.7.2.1). Catalysed by acetate kinase: CYR75_11200.
  D-Tagatose 6-phosphate <=> D-Tagatose 1,6-bisphosphate. D-Tagatose 6-phosphate + ATP <=> D-Tagatose 1,6-bisphosphate + ADP (R03236, EC 2.7.1.11). Catalysed by 6-phosphofructokinase 2: CYR75_09330.
  D-Tagatose 6-phosphate <=> D-Tagatose 1,6-bisphosphate. CTP + D-Tagatose 6-phosphate <=> CDP + D-Tagatose 1,6-bisphosphate (R03237, EC 2.7.1.11). Catalysed by 6-phosphofructokinase 2: CYR75_09330.
  D-Tagatose 6-phosphate <=> D-Tagatose 1,6-bisphosphate. UTP + D-Tagatose 6-phosphate <=> UDP + D-Tagatose 1,6-bisphosphate (R03238, EC 2.7.1.11). Catalysed by 6-phosphofructokinase 2: CYR75_09330.
  D-Tagatose 6-phosphate <=> D-Tagatose 1,6-bisphosphate. ITP + D-Tagatose 6-phosphate <=> IDP + D-Tagatose 1,6-bisphosphate (R03239, EC 2.7.1.11). Catalysed by 6-phosphofructokinase 2: CYR75_09330.
  myo-Inositol 4-phosphate <=> myo-Inositol. myo-Inositol 4-phosphate + H2O <=> myo-Inositol + Orthophosphate (R01186, EC 3.1.3.25). Catalysed by myo-inositol-1(or 4)-monophosphatase: CYR75_12215, CYR75_12660.
  4-Aminobutyraldehyde <=> 4-Aminobutanoate. 4-Aminobutyraldehyde + NADP+ + H2O <=> 4-Aminobutanoate + NADPH + H+ (R01986, EC 1.2.1.3). Catalysed by aldehyde dehydrogenase (NAD+): CYR75_01225, CYR75_01750, CYR75_07640, CYR75_15105, CYR75_15670.
  4-Aminobutyraldehyde <=> 4-Aminobutanoate. 4-Aminobutyraldehyde + NAD+ + H2O <=> 4-Aminobutanoate + NADH + H+ (R02549, EC 1.2.1.3). Catalysed by aldehyde dehydrogenase (NAD+): CYR75_01225, CYR75_01750, CYR75_07640, CYR75_15105, CYR75_15670.
  N-Methylputrescine <=> 1-Methylpyrrolinium. N-Methylputrescine + Oxygen + H+ <=> 1-Methylpyrrolinium + Hydrogen peroxide + Ammonia (R04027, EC 1.4.3.21). Catalysed by primary-amine oxidase: CYR75_13960.
  Carboxyspermidine <=> Spermidine. Carboxyspermidine <=> Spermidine + CO2 (R09081, EC 4.1.1.96). Catalysed by carboxynorspermidine decarboxylase: CYR75_02165.
  L-Noradrenaline <=> 3,4-Dihydroxymandelaldehyde. L-Noradrenaline + H2O + Oxygen <=> 3,4-Dihydroxymandelaldehyde + Ammonia + Hydrogen peroxide (R02532, EC 1.4.3.4). Catalysed by monoamine oxidase: CYR75_10755.
  3,4-Dihydroxymandelaldehyde <=> L-Adrenaline. L-Adrenaline + H2O + Oxygen <=> 3,4-Dihydroxymandelaldehyde + Methylamine + Hydrogen peroxide (R02919, EC 1.4.3.4). Catalysed by monoamine oxidase: CYR75_10755.
  L-Metanephrine <=> 3-Methoxy-4-hydroxyphenylglycolaldehyde. L-Metanephrine + H2O + Oxygen <=> 3-Methoxy-4-hydroxyphenylglycolaldehyde + Hydrogen peroxide + Methylamine (R04894, EC 1.4.3.4). Catalysed by monoamine oxidase: CYR75_10755.
  3,4-Dihydroxymandelaldehyde <=> 3,4-Dihydroxyphenylethyleneglycol. 3,4-Dihydroxyphenylethyleneglycol + NAD+ <=> 3,4-Dihydroxymandelaldehyde + NADH + H+ (R04880, EC 1.1.1.1). Catalysed by S-(hydroxymethyl)glutathione dehydrogenase / alcohol dehydrogenase: CYR75_07585.
  L-Normetanephrine <=> 3-Methoxy-4-hydroxyphenylglycolaldehyde. L-Normetanephrine + H2O + Oxygen <=> 3-Methoxy-4-hydroxyphenylglycolaldehyde + Ammonia + Hydrogen peroxide (R04893, EC 1.4.3.4). Catalysed by monoamine oxidase: CYR75_10755.
  N-Methylhydantoin <=> N-Carbamoylsarcosine. ATP + N-Methylhydantoin + 2 H2O <=> ADP + Orthophosphate + N-Carbamoylsarcosine (R03187, EC 3.5.2.14). Catalysed by N-methylhydantoinase A: CYR75_10360; N-methylhydantoinase B: CYR75_10345, CYR75_10355.
  L-Glutamate 5-semialdehyde <=> L-Glutamate. L-Glutamate 5-semialdehyde + NAD+ + H2O <=> L-Glutamate + NADH + H+ (R00245, EC 1.2.1.88). Catalysed by RHH-type transcriptional regulator, proline utilization regulon repressor / proline dehydrogenase / delta 1-pyrroline-5-carboxylate dehydrogenase: CYR75_12365.
  3'-Phosphoadenylyl sulfate <=> Adenylyl sulfate. 3'-Phosphoadenylyl sulfate + H2O <=> Adenylyl sulfate + Orthophosphate (R00508, EC 3.1.3.7). Catalysed by 3'(2'), 5'-bisphosphate nucleotidase: cysQ (CYR75_11220).
  Parapyruvate <=> Pyruvate. Parapyruvate <=> 2 Pyruvate (R00008, EC 4.1.3.17). Catalysed by 4-hydroxy-4-methyl-2-oxoglutarate aldolase: CYR75_15815.
  sn-Glycerol 3-phosphate <=> Glycerone phosphate. sn-Glycerol 3-phosphate + NAD+ <=> Glycerone phosphate + NADH + H+ (R00842, EC 1.1.1.94). Catalysed by glycerol-3-phosphate dehydrogenase (NAD(P)+): CYR75_10800.
  sn-Glycerol 3-phosphate <=> Glycerone phosphate. sn-Glycerol 3-phosphate + NADP+ <=> Glycerone phosphate + NADPH + H+ (R00844, EC 1.1.1.94). Catalysed by glycerol-3-phosphate dehydrogenase (NAD(P)+): CYR75_10800.
  sn-Glycerol 3-phosphate <=> Glycerol. ATP + Glycerol <=> ADP + sn-Glycerol 3-phosphate (R00847, EC 2.7.1.30). Catalysed by glycerol kinase: glpK (CYR75_12520), CYR75_15110.
  sn-Glycerol 3-phosphate <=> Glycerone phosphate. sn-Glycerol 3-phosphate + FAD <=> Glycerone phosphate + FADH2 (R00848, EC 1.1.5.3). Catalysed by glycerol-3-phosphate dehydrogenase: CYR75_12555, CYR75_15120.
  sn-Glycerol 3-phosphate <=> 1-Acyl-sn-glycerol 3-phosphate. Acyl phosphate + sn-Glycerol 3-phosphate <=> 1-Acyl-sn-glycerol 3-phosphate + Orthophosphate (R12241, EC 2.3.1.275). Catalysed by acyl phosphate:glycerol-3-phosphate acyltransferase: plsY (CYR75_01515).
  Acylglycerone phosphate <=> O-Alkylglycerone phosphate. Acylglycerone phosphate + Long-chain alcohol <=> O-Alkylglycerone phosphate + Long-chain acid anion (R04311, EC 2.5.1.26). Catalysed by alkyldihydroxyacetonephosphate synthase: CYR75_15115.
  N-Acetyl-D-glucosamine 6-phosphate <=> D-Glucosamine 6-phosphate. N-Acetyl-D-glucosamine 6-phosphate + H2O <=> D-Glucosamine 6-phosphate + Acetate (R02059, EC 3.5.1.25). Catalysed by N-acetylglucosamine-6-phosphate deacetylase: nagA (CYR75_06005).
  N-Acetyl-D-glucosamine 6-phosphate <=> N-Acetyl-D-mannosamine 6-phosphate (R02087, EC 5.1.3.9). Catalysed by N-acylglucosamine-6-phosphate 2-epimerase: CYR75_06020.
  CDP-diacylglycerol <=> Phosphatidylglycerophosphate. CDP-diacylglycerol + sn-Glycerol 3-phosphate <=> CMP + Phosphatidylglycerophosphate (R01801, EC 2.7.8.5). Catalysed by CDP-diacylglycerol---glycerol-3-phosphate 3-phosphatidyltransferase: pgsA (CYR75_01465).
  Phosphatidylglycerophosphate <=> Phosphatidylglycerol. Phosphatidylglycerophosphate + H2O <=> Phosphatidylglycerol + Orthophosphate (R02029, EC 3.1.3.27). Catalysed by phosphatidylglycerophosphatase A: CYR75_06820.
  Cardiolipin <=> Phosphatidylglycerol. 2 Phosphatidylglycerol <=> Cardiolipin + Glycerol (R07390, EC 2.7.8.-). Catalysed by cardiolipin synthase A/B: cls (CYR75_08575).
  Cardiolipin <=> Phosphatidylglycerol. Phosphatidylglycerol + Phosphatidylethanolamine <=> Cardiolipin + Ethanolamine (R11062, EC 2.7.8.-). Catalysed by cardiolipin synthase C: CYR75_05115.

Name of this pathway: Metabolic pathways - Paracoccus jeotgali
KEGG pathway paru01100
